Treponema_bryantii_NK4A124_[TrebryNK4A124_FD] (thh32/MiMiC2): ethanol degradation III
Organism: Treponema bryantii NK4A124
3 reactions and 2 genes.

1. Acetate:CoA ligase (AMP-forming), EC 6.2.1.1
   ATP + CoA + Acetate => H+ + AMP + PPi + Acetyl-CoA  (cytosol)
   Genes: scaffold00008_129241_127694 or scaffold00009_126757_125171

2. ATP:acetate adenylyltransferase, EC 6.2.1.1
   ATP + Acetate => PPi + Acetyl adenylate  (cytosol)
   Genes: scaffold00008_129241_127694 or scaffold00009_126757_125171

3. acetyl adenylate:CoA acetyltransferase, EC 6.2.1.1
   CoA + Acetyl adenylate => H+ + AMP + Acetyl-CoA  (cytosol)
   Genes: scaffold00008_129241_127694 or scaffold00009_126757_125171